AGORA2 Pseudomonas putida F1: Phenylalanine metabolism
Organism: Pseudomonas putida F1
22 reactions and 41 genes.
Reactions are grouped by the subsystem they have in other AGORA2 strains.

reaction | equation | compartment | EC | gene rule | PMID
DDPA: 3-deoxy-D-arabino-heptulosonate 7-phosphate synthetase | D-Erythrose 4-phosphate + H2O + Phosphoenolpyruvate -> 2-Dehydro-3-deoxy-D-arabino-heptonate 7-phosphate + phosphate | cytoplasm | 4.1.2.15 | g.1033.peg.3749 and unknown gene and (g.1033.peg.1928 or g.1033.peg.2078) | -
DHQS: 3-dehydroquinate synthase | 2-Dehydro-3-deoxy-D-arabino-heptonate 7-phosphate -> 3-Dehydroquinate + phosphate | cytoplasm | 4.2.3.4 | g.1033.peg.4114 | -
DHQTi: 3-dehydroquinate dehydratase, irreversible | 3-Dehydroquinate -> 3-Dehydroshikimate + H2O | cytoplasm | 4.2.1.10 | g.1033.peg.2551 or g.1033.peg.1336 or g.1033.peg.4029 | -
DHSKDH: 3-Dehydroshikimate hydro-lyase | 3-Dehydroshikimate -> Protocatechuate + H2O | cytoplasm | 4.2.1.118 | g.1033.peg.1502 | -
SHK3Dr: shikimate dehydrogenase | 3-Dehydroshikimate + H+ + NADPH <-> NADP+ + Shikimate | cytoplasm | 1.1.1.25 | g.1033.peg.2656 or g.1033.peg.5080 or g.1033.peg.1205 or g.1033.peg.2707 or g.1033.peg.1516 | -
SHKK: shikimate kinase | ATP + Shikimate -> ADP + H+ + Shikimate 5-phosphate | cytoplasm | 2.7.1.71 | 351746.6.5025_1.peg | -
PSCVT: 3-phosphoshikimate 1-carboxyvinyltransferase | Phosphoenolpyruvate + Shikimate 5-phosphate <-> 5-O-(1-Carboxyvinyl)-3-phosphoshikimate + phosphate | cytoplasm | 2.5.1.19 | 351746.6.4007_23_6.peg | -
CHORS: chorismate synthase | 5-O-(1-Carboxyvinyl)-3-phosphoshikimate -> chorismate + phosphate | cytoplasm | 4.2.3.5 | 351746.6.3946.peg | -
CHORM: chorismate mutase | chorismate -> Prephenate | cytoplasm | 5.4.99.5 | 351746.6.4008_10_13.peg | -
LARGNAT: L-arogenate:2-oxoglutarate aminotransferase | L-Arogenate + Oxaloacetate <-> L-aspartate + Prephenate | cytoplasm | 2.6.1.57 | 351746.6.1011_20.peg or 351746.6.1156_21.peg or 351746.6.1683_21.peg or 351746.6.2047_21.peg or 351746.6.2077_21.peg or 351746.6.2185_21.peg or 351746.6.2220_16.peg or 351746.6.2789_21.peg or 351746.6.3842_16.peg or 351746.6.3904_21.peg or 351746.6.5260_21.peg | -
PPNDH: prephenate dehydratase | H+ + Prephenate -> CO2 + H2O + keto-phenylpyruvate | cytoplasm | 4.2.1.51 | 351746.6.4008_10_13.peg | -
PHETA1: Phenylalanine Transaminase | 2-Oxoglutarate + L-phenylalanine <-> L-glutamate + keto-phenylpyruvate | cytoplasm | 2.6.1.1, 2.6.1.42, 2.6.1.5, 2.6.1.57, 2.6.1.58, 2.6.1.9 | 351746.6.1011_20.peg or 351746.6.1156_21.peg or 351746.6.1683_21.peg or 351746.6.2047_21.peg or 351746.6.2077_21.peg or 351746.6.2185_21.peg or 351746.6.2220_16.peg or 351746.6.2789_21.peg or 351746.6.3842_16.peg or 351746.6.3904_21.peg or 351746.6.5260_21.peg | -
PPOR: Phenylpyruvate:Oxygen Oxidoreductase (Hydroxylating, Decarboxylating) | O2 + keto-phenylpyruvate -> 2-Hydroxyphenylacetate + CO2 | cytoplasm | 1.13.11.27 | g.1033.peg.1673 or g.1033.peg.2258 or g.1033.peg.1673 or g.1033.peg.2258 | -
DHCIND: 2,3-dihydroxycinnamate dehydrogenase | cis-3-(3-carboxyethenyl)-3,5-cyclohexadiene-1,2-diol + NAD+ -> 2,3-dihydroxicinnamic acid + H+ + NADH | cytoplasm | 1.3.1.87 | g.1033.peg.2324 | -
DHPPD: 2,3-dihydroxyphenylpropionate dehydrogenase | cis-3-(3-carboxyethyl)-3,5-cyclohexadiene-1,2-diol + NAD+ -> 3-(2,3-Dihydroxyphenyl)propanoate + H+ + NADH | cytoplasm | 1.3.1.87 | g.1033.peg.2324 | -
OP4ENH: 2-oxopent-4-enoate hydratase | H2O + 2-Oxopent-4-enoate -> 4-Hydroxy-2-oxopentanoate | cytoplasm | 4.2.1.80 | g.1033.peg.2471 or g.1033.peg.1232 | -
HOPNTAL: 4-hydroxy-2-oxopentanoate aldolase | 4-Hydroxy-2-oxopentanoate -> Acetaldehyde + Pyruvate | cytoplasm | 4.1.3.39 | g.1033.peg.2565 or g.1033.peg.2901 or g.1033.peg.2901 or g.1033.peg.2565 | -
PACCOAL: Phenylacetate Coenzyme A Ligase | ATP + CoA + phenylacetate -> AMP + phenylacetyl-CoA(4-) + Diphosphate | cytoplasm | 6.2.1.30 | g.1033.peg.1313 or g.1033.peg.1141 | -
PHE4MO: L-Phenylalanine,tetrahydrobiopterin:oxygen oxidoreductase | O2 + L-phenylalanine + 5,6,7,8-tetrahydrobiopterin -> 6,7-dihydrobiopterin + H2O + L-tyrosine | cytoplasm | 1.14.16.1 | g.1033.peg.383 | -
PHETHPTOX2: L-Phenylalanine, Tetrahydrobiopterin:Oxygen Oxidoreductase (4-Hydroxylating) | O2 + L-phenylalanine + 5,6,7,8-tetrahydrobiopterin -> 4a-hydroxytetrahydrobiopterin + L-tyrosine | cytoplasm | - | g.1033.peg.383 | -
PHYCBOXL: L-Phenylalanine Carboxy-Lyase | H+ + L-phenylalanine -> CO2 + 2-phenylethanamine | cytoplasm | 4.1.1.28, 4.1.1.53 | g.1033.peg.2042 or g.1033.peg.3583 | -
QUIDH: Quinate:pyrroloquinoline-quinone 5-oxidoreductase | Pyrroloquinoline-quinone + Quinate -> 3-Dehydroquinate + Reduced pyrroloquinoline-quinone | cytoplasm | 1.1.99.25 | g.1033.peg.1393 | -

Genes: 351746.6.4008_10_13.peg, 351746.6.3946.peg, g.1033.peg.3749, g.1033.peg.1928, g.1033.peg.2078, g.1033.peg.2324, g.1033.peg.4114, g.1033.peg.2551, g.1033.peg.1336, g.1033.peg.4029, g.1033.peg.1502, g.1033.peg.2565, g.1033.peg.2901, 351746.6.1011_20.peg, 351746.6.1156_21.peg, 351746.6.1683_21.peg, 351746.6.2047_21.peg, 351746.6.2077_21.peg, 351746.6.2185_21.peg, 351746.6.2220_16.peg, 351746.6.2789_21.peg, 351746.6.3842_16.peg, 351746.6.3904_21.peg, 351746.6.5260_21.peg, g.1033.peg.2471, g.1033.peg.1232, g.1033.peg.1313, g.1033.peg.1141, g.1033.peg.383, g.1033.peg.2042, g.1033.peg.3583, g.1033.peg.1673, g.1033.peg.2258, 351746.6.4007_23_6.peg, g.1033.peg.1393, g.1033.peg.2656, g.1033.peg.5080, g.1033.peg.1205, g.1033.peg.2707, g.1033.peg.1516, 351746.6.5025_1.peg